Glycerophospholipid metabolism in Escherichia coli C 34666 (part 1 of 2)
Subsystem of AGORA2 Escherichia coli C 34666, a genome-scale metabolic model of Escherichia coli C 34666, version 2.01. It holds 208 reactions and 72 genes.

- 2-Acyl-1-(1-Alkenyl)-Sn-Glycero-3-Phosphate + H2O <-> 1-Alkenyl-2-acylglycerol + 2 H+ + phosphate in the cytosol. 2-Acyl-1-(1-alkenyl)-sn-glycero-3-phosphate hydrolase, encoded by WP_001299673.1.
- 1-Alkenyl-2-acylglycerol + CDPcholine <-> Choline plasmalogen + CMP + H+ in the cytosol. CDPcholine:1-alkenyl-2-acylglycerol cholinephosphotransferase, encoded by WP_001297350.1.
- 1-alkyl-sn-glycerol 3-phosphate(1-) + Acetyl-CoA + H+ <-> 2-Acetyl-1-alkyl-sn-glycero-3-phosphate + CoA in the cytosol. Acetyl-CoA:1-alkyl-sn-glycero-3-phosphate 2-O-acetyltransferase, encoded by ECC34666_RS13570 or WP_000989414.1.
- 14-methyl-hexa-decanoyl-ACP + CoA <-> acyl carrier protein + fa12coa,Anteiso-C17:0 CoA Anteisoheptadecanoyl-CoA in the cytosol. 14-methyl-hexa-decanoyl-ACP[acyl-carrier-protein] transferase (EC 2.3.1.180), encoded by ECC34666_RS16950. MetaNetX MNXR53361.
- 2-methylbutanoyl-CoA(4-) + acyl carrier protein <-> 2-methylbutanoyl-ACP,2-methylbutyryl-ACP + CoA in the cytosol. 2-methylbutanoyl-CoA[acyl-carrier-protein] transferase (EC 2.3.1.180), encoded by ECC34666_RS16950. MetaNetX MNXR53357.
- 12-methyl-tetra-decanoyl-ACP + CoA <-> acyl carrier protein + fa4coa,Anteiso-C15:0 CoA Anteisopentadecanoyl-CoA in the cytosol. 12-methyl-tetra-decanoyl-ACP[acyl-carrier-protein] transferase (EC 2.3.1.180), encoded by ECC34666_RS16950. MetaNetX MNXR53360.
- acyl carrier protein + isobutyryl-CoA(4-) <-> 2-methylpropionyl-ACP,isobutyryl-ACP + CoA in the cytosol. 2-methylpropionyl-CoA[acyl-carrier-protein] transferase (EC 2.3.1.180), encoded by ECC34666_RS16950. MetaNetX MNXR53359.
- 14-methyl-pentadecanoyl-ACP + CoA <-> acyl carrier protein + fa6coa,Iso-C16:0 CoA Isohexadecanoyl-CoA in the cytosol. 14-methyl-pentadecanoyl-ACP[acyl-carrier-protein] transferase (EC 2.3.1.180), encoded by ECC34666_RS16950. MetaNetX MNXR53365.
- 15-methyl-hexa-decanoyl-ACP + CoA <-> acyl carrier protein + fa11coa, Iso-C17:0 CoA Isoheptadecanoyl-CoA in the cytosol. 15-methyl-hexa-decanoyl-ACP[acyl-carrier-protein] transferase (EC 2.3.1.180), encoded by ECC34666_RS16950. MetaNetX MNXR53363.
- 13-methyl-tetra-decanoyl-ACP + CoA <-> acyl carrier protein + fa3coa,Iso-C15:0 CoA Isopentadecanoyl-CoA in the cytosol. 13-methyl-tetra-decanoyl-ACP[acyl-carrier-protein] transferase (EC 2.3.1.180), encoded by ECC34666_RS16950. MetaNetX MNXR53362.
- 12-methyl-tridecanoyl-ACP + CoA <-> acyl carrier protein + fa1coa,Iso-C14:0 CoA Isotetradecanoyl-CoA in the cytosol. 12-methyl-tridecanoyl-ACP[acyl-carrier-protein] transferase (EC 2.3.1.180), encoded by ECC34666_RS16950. MetaNetX MNXR53364.
- acyl carrier protein + Isovaleryl-CoA <-> 3-methylbutanoyl-ACP,isovaleryl-ACP + CoA in the cytosol. 3-methylbutanoyl-CoA[acyl-carrier-protein] transferase (EC 2.3.1.180), encoded by ECC34666_RS16950. MetaNetX MNXR53358.
- CoA + Palmitoyl-ACP (n-C16:0ACP) <-> acyl carrier protein + Palmitoyl-CoA (n-C16:0CoA) in the cytosol. hexadecanoyl-ACP[acyl-carrier-protein] transferase (EC 2.3.1.180), encoded by ECC34666_RS16950. MetaNetX MNXR78083.
- CoA + Octadecanoyl-ACP (n-C18:0ACP) <-> acyl carrier protein + Stearoyl-CoA (n-C18:0CoA) in the cytosol. stearyl-ACP[acyl-carrier-protein] transferase (EC 2.3.1.180), encoded by ECC34666_RS16950. MetaNetX MNXR53368.
- CoA + Myristoyl-ACP (n-C14:0ACP) <-> acyl carrier protein + Tetradecanoyl-CoA (n-C14:0CoA) in the cytosol. tetradecanoyl-ACP[acyl-carrier-protein] transferase (EC 2.3.1.180), encoded by ECC34666_RS16950. MetaNetX MNXR53366.
- 1-tetradecanoyl-sn-glycerol 3-phosphate + Tetradecanoyl-CoA (n-C14:0CoA) -> CoA + 1,2-ditetradecanoyl-sn-glycerol 3-phosphate in the cytosol. myristoyl-1-acylglycerol-3-phosphate O-acyltransferase (EC 2.3.1.51), encoded by WP_000965712.1 or ECC34666_RS07315. MetaNetX MNXR94333.
- CTP + H+ + 1,2-ditetradecanoyl-sn-glycerol 3-phosphate -> CDP-1,2-ditetradecanoylglycerol + Diphosphate in the cytosol. CDP-diacylglycerol synthetase (n-C14:0) (EC 2.7.7.41), encoded by ECC34666_RS15420 or WP_000922446.1 or ECC34666_RS21990. MetaNetX MNXR82152.
- CDP-1,2-ditetradecanoylglycerol + H2O -> CMP + 2 H+ + 1,2-ditetradecanoyl-sn-glycerol 3-phosphate in the cytosol. CDP-Diacylglycerol pyrophostatase (n-C14:0) (EC 3.6.1.26), encoded by ECC34666_RS02735. MetaNetX MNXR81884.
- CDP-1,2-ditetradecanoylglycerol + Glycerol 3-phosphate -> CMP + H+ + Phosphatidylglycerophosphate (ditetradecanoyl, n-C14:0) in the cytosol. Phosphatidylglycerol synthase (n-C14:0) (EC 2.7.8.5), encoded by ECC34666_RS15425 or ECC34666_RS12745 or WP_001160187.1. MetaNetX MNXR69693.
- H2O + Phosphatidylglycerophosphate (ditetradecanoyl, n-C14:0) -> Phosphatidylglycerol (ditetradecanoyl, n-C14:0) + phosphate in the cytosol. phosphatidylglycerol phosphate phosphatase (n-C14:0) (EC 3.1.3.27), encoded by (WP_000154044.1 or ECC34666_RS21030) or (WP_001256538.1 or ECC34666_RS15910). MetaNetX MNXR94243.
- 2 Phosphatidylglycerol (ditetradecanoyl, n-C14:0) <-> cardiolipin (tetratetradecanoyl, n-C14:0) + Glycerol in the cytosol. myristoyl-cardiolipin synthase (EC 2.7.8.-), encoded by ECC34666_RS16055 or ECC34666_RS19210. MetaNetX MNXR94338.
- 2 Phosphatidylglycerol (dihexadecanoyl, n-C16:0) <-> cardiolipin (tetrahexadecanoyl, n-C16:0) + Glycerol in the cytosol. palmitoyl-cardiolipin synthase (EC 2.7.8.-), encoded by ECC34666_RS19210 or ECC34666_RS16055. MetaNetX MNXR80553.
- 2 Phosphatidylglycerol (dioctadecanoyl, n-C18:0) <-> cardiolipin (tetraoctadecanoyl, n-C18:0) + Glycerol in the cytosol. stearoyl-cardiolipin synthase (EC 2.7.8.-), encoded by ECC34666_RS16055 or ECC34666_RS19210. MetaNetX MNXR80555.
- 2 Phosphatidylglycerol (12-methyl-tetradecanoyl, anteiso-C15) <-> cardiolipin (12-methyl-tetradecanoyl, anteiso-C15) + Glycerol in the cytosol. anteisopentadecanoyl-cardiolipin synthase (EC 2.7.8.-), encoded by ECC34666_RS16055 or ECC34666_RS19210. MetaNetX MNXR80560.
- 2 Phosphatidylglycerol (14-methyl-hexadecanoyl, anteiso-C17) <-> cardiolipin (14-methyl-hexadecanoyl, anteiso-C17) + Glycerol in the cytosol. anteisoheptadecanoyl-cardiolipin synthase (EC 2.7.8.-), encoded by ECC34666_RS19210 or ECC34666_RS16055. MetaNetX MNXR80557.
- 2 Phosphatidylglycerol (12-methyltridecanoyl, iso-C14) <-> cardiolipin (12-methyl-tridecanoyl, iso-C14) + Glycerol in the cytosol. isotetradecanoyl-cardiolipin synthase (EC 2.7.8.-), encoded by ECC34666_RS19210 or ECC34666_RS16055. MetaNetX MNXR80558.
- 2 Phosphatidylglycerol (13-methyltetradecanoyl, iso-C15) <-> cardiolipin (13-methyl-tetradecanoyl, iso-C15) + Glycerol in the cytosol. isopentadecanoyl-cardiolipin synthase (EC 2.7.8.-), encoded by ECC34666_RS19210 or ECC34666_RS16055. MetaNetX MNXR80559.
- 2 Phosphatidylglycerol (14-methylpentadecanoyl, iso-C16) <-> cardiolipin (14-methyl-pentadecanoyl, iso-C16) + Glycerol in the cytosol. isohexadecanoyl-cardiolipin synthase (EC 2.7.8.-), encoded by ECC34666_RS16055 or ECC34666_RS19210. MetaNetX MNXR80561.
- 2 Phosphatidylglycerol (15-methyl-hexadecanoyl, iso-C17) <-> cardiolipin (15-methyl-hexadecanoyl, iso-C17) + Glycerol in the cytosol. isoheptadecanoyl-cardiolipin synthase (EC 2.7.8.-), encoded by ECC34666_RS19210 or ECC34666_RS16055. MetaNetX MNXR80556.
- Glycerol + NAD+ -> glycerone + H+ + NADH in the cytosol. Glycerol dehydrogenase (EC 1.1.1.6), encoded by (ECC34666_RS02585 or WP_000374004.1 or ECC34666_RS20190) or (WP_000374004.1 or ECC34666_RS20190 or ECC34666_RS02585). MetaNetX MNXR69172.
- ATP + Glycerol -> ADP + Glycerol 3-phosphate + H+ in the cytosol. Glycerol Kinase (EC 2.7.1.30), encoded by ECC34666_RS02695 or WP_000136782.1. Rhea 21647; KEGG R00847; MetaNetX MNXR100348.
- Dodecanoyl-ACP (n-C12:0ACP) + Glycerol 3-phosphate -> 1-acyl-sn-glycerol 3-phosphate(2-) + acyl carrier protein in the cytosol. glycerol-3-phosphate acyltransferase (C12:0) (EC 2.3.1.15), encoded by (ECC34666_RS23085 or WP_001481815.1) or (ECC34666_RS16960 and ECC34666_RS07125). MetaNetX MNXR55513.
- 1-acyl-sn-glycerol 3-phosphate(2-) + Dodecanoyl-ACP (n-C12:0ACP) -> acyl carrier protein + 1,2-didodecanoyl-sn-glycerol 3-phosphate in the cytosol. 1-tetradecanoyl-sn-glycerol 3-phosphate O-acyltransferase (n-C12:0) (EC 2.3.1.51), encoded by ECC34666_RS07315 or WP_000965712.1. MetaNetX MNXR68311.
- CTP + H+ + 1,2-didodecanoyl-sn-glycerol 3-phosphate -> CDP-1,2-didodecanoylglycerol + Diphosphate in the cytosol. CDP-diacylglycerol synthetase (n-C12:0) (EC 2.7.7.41), encoded by ECC34666_RS21990 or WP_000922446.1 or ECC34666_RS15420. MetaNetX MNXR68647.
- CDP-1,2-didodecanoylglycerol + H2O -> CMP + 2 H+ + 1,2-didodecanoyl-sn-glycerol 3-phosphate in the cytosol. CDP-Diacylglycerol pyrophostatase (n-C12:0) (EC 3.6.1.26), encoded by ECC34666_RS02735. MetaNetX MNXR68488.
- CDP-1,2-didodecanoylglycerol + Glycerol 3-phosphate -> CMP + H+ + Phosphatidylglycerophosphate (didodecanoyl, n-C12:0) in the cytosol. Phosphatidylglycerol synthase (n-C12:0) (EC 2.7.8.5), encoded by ECC34666_RS15425 or ECC34666_RS12745 or WP_001160187.1. MetaNetX MNXR69692.
- H2O + Phosphatidylglycerophosphate (didodecanoyl, n-C12:0) -> Phosphatidylglycerol (didodecanoyl, n-C12:0) + phosphate in the cytosol. phosphatidylglycerol phosphate phosphatase (n-C14:0) (EC 3.1.3.27), encoded by (ECC34666_RS21030 or WP_000154044.1) or (ECC34666_RS15910 or WP_001256538.1). MetaNetX MNXR69680.
- CDP-1,2-didodecanoylglycerol + L-serine -> CMP + H+ + phosphatidylserine (didodecanoyl, n-C12:0) in the cytosol. Phosphatidylserine syntase (n-C12:0) (EC 2.7.8.8), encoded by ECC34666_RS09475. MetaNetX MNXR69812.
- H+ + phosphatidylserine (didodecanoyl, n-C12:0) -> CO2 + phosphatidylethanolamine (didodecanoyl, n-C12:0) in the cytosol. Phosphatidylserine decarboxylase (n-C12:0) (EC 4.1.1.65), encoded by ECC34666_RS01475. MetaNetX MNXR84034.
- 1-acyl-sn-glycerol 3-phosphate(2-) + H2O -> laurate + Glycerol 3-phosphate + H+ in the cytosol. Lysophospholipase L1 (2-acylglycerophosphotidate, n-C12:0) (EC 3.1.1.5), encoded by ECC34666_RS03175 or WP_000487654.1. MetaNetX MNXR3269.
- Glycerol 3-phosphate + Myristoyl-ACP (n-C14:0ACP) -> 1-tetradecanoyl-sn-glycerol 3-phosphate + acyl carrier protein in the cytosol. glycerol-3-phosphate acyltransferase (C14:0) (EC 2.3.1.15), encoded by (ECC34666_RS23085 or WP_001481815.1) or (ECC34666_RS16960 and ECC34666_RS07125). MetaNetX MNXR69065.
- 1-tetradecanoyl-sn-glycerol 3-phosphate + Myristoyl-ACP (n-C14:0ACP) -> acyl carrier protein + 1,2-ditetradecanoyl-sn-glycerol 3-phosphate in the cytosol. 1-tetradecanoyl-sn-glycerol 3-phosphate O-acyltransferase (n-C14:0) (EC 2.3.1.51), encoded by WP_000965712.1 or ECC34666_RS07315. MetaNetX MNXR81582.
- 1-tetradecanoyl-sn-glycerol 3-phosphate + H2O -> Glycerol 3-phosphate + H+ + tetradecanoate (n-C14:0) in the cytosol. Lysophospholipase L1 (2-acylglycerophosphotidate, n-C14:0) (EC 3.1.1.5), encoded by ECC34666_RS03175 or WP_000487654.1. MetaNetX MNXR3270.
- Glycerol 3-phosphate + cis-tetradec-7-enoyl-[acyl-carrier protein] (n-C14:1) -> 1-tetradec-7-enoyl-sn-glycerol 3-phosphate + acyl carrier protein in the cytosol. glycerol-3-phosphate acyltransferase (C14:1) (EC 2.3.1.15), encoded by (WP_001481815.1 or ECC34666_RS23085) or (ECC34666_RS16960 and ECC34666_RS07125). MetaNetX MNXR69066.
- 1-tetradec-7-enoyl-sn-glycerol 3-phosphate + cis-tetradec-7-enoyl-[acyl-carrier protein] (n-C14:1) -> acyl carrier protein + 1,2-ditetradec-7-enoyl-sn-glycerol 3-phosphate in the cytosol. 1-tetradec-7-enoyl-sn-glycerol 3-phosphate O-acyltransferase (n-C14:1) (EC 2.3.1.51), encoded by ECC34666_RS07315 or WP_000965712.1. MetaNetX MNXR68313.
- CTP + H+ + 1,2-ditetradec-7-enoyl-sn-glycerol 3-phosphate -> CDP-1,2-ditetradec-7-enoylglycerol + Diphosphate in the cytosol. CDP-diacylglycerol synthetase (n-C14:1) (EC 2.7.7.41), encoded by ECC34666_RS15420 or ECC34666_RS21990 or WP_000922446.1. MetaNetX MNXR68649.
- CDP-1,2-ditetradec-7-enoylglycerol + H2O -> CMP + 2 H+ + 1,2-ditetradec-7-enoyl-sn-glycerol 3-phosphate in the cytosol. CDP-Diacylglycerol pyrophostatase (n-C14:1) (EC 3.6.1.26), encoded by ECC34666_RS02735. MetaNetX MNXR68490.
- CDP-1,2-ditetradec-7-enoylglycerol + Glycerol 3-phosphate -> CMP + H+ + Phosphatidylglycerophosphate (ditetradec-7-enoyl, n-C14:1) in the cytosol. Phosphatidylglycerol synthase (n-C14:1) (EC 2.7.8.5), encoded by WP_001160187.1 or ECC34666_RS12745 or ECC34666_RS15425. MetaNetX MNXR69694.
- H2O + Phosphatidylglycerophosphate (ditetradec-7-enoyl, n-C14:1) -> Phosphatidylglycerol (ditetradec-7-enoyl, n-C14:1) + phosphate in the cytosol. phosphatidylglycerol phosphate phosphatase (n-C14:1) (EC 3.1.3.27), encoded by (ECC34666_RS21030 or WP_000154044.1) or (ECC34666_RS15910 or WP_001256538.1). MetaNetX MNXR94244.
- CDP-1,2-ditetradec-7-enoylglycerol + L-serine -> CMP + H+ + phosphatidylserine (ditetradec-7-enoyl, n-C14:1) in the cytosol. Phosphatidylserine syntase (n-C14:1) (EC 2.7.8.8), encoded by ECC34666_RS09475. MetaNetX MNXR69814.
- H+ + phosphatidylserine (ditetradec-7-enoyl, n-C14:1) -> CO2 + phosphatidylethanolamine (ditetradec-7-enoyl, n-C14:1) in the cytosol. Phosphatidylserine decarboxylase (n-C14:1) (EC 4.1.1.65), encoded by ECC34666_RS01475. MetaNetX MNXR94266.
- 1-tetradec-7-enoyl-sn-glycerol 3-phosphate + H2O -> Glycerol 3-phosphate + H+ + tetradecenoate (n-C14:1) in the cytosol. Lysophospholipase L1 (2-acylglycerophosphotidate, n-C14:1) (EC 3.1.1.5), encoded by ECC34666_RS03175 or WP_000487654.1. MetaNetX MNXR69333.
- Glycerol 3-phosphate + Palmitoyl-ACP (n-C16:0ACP) -> 1-hexadecanoyl-sn-glycerol 3-phosphate + acyl carrier protein in the cytosol. glycerol-3-phosphate acyltransferase (C16:0) (EC 2.3.1.15), encoded by (WP_001481815.1 or ECC34666_RS23085) or (ECC34666_RS07125 and ECC34666_RS16960). MetaNetX MNXR69067.
- 1-hexadecanoyl-sn-glycerol 3-phosphate + Palmitoyl-CoA (n-C16:0CoA) -> CoA + 1,2-dihexadecanoyl-sn-glycerol 3-phosphate in the cytosol. palmitoyl-1-acylglycerol-3-phosphate O-acyltransferase (EC 2.3.1.51), encoded by WP_000965712.1 or ECC34666_RS07315. MetaNetX MNXR94332.
- CTP + H+ + 1,2-dihexadecanoyl-sn-glycerol 3-phosphate -> CDP-1,2-dihexadecanoylglycerol + Diphosphate in the cytosol. CDP-diacylglycerol synthetase (n-C16:0) (EC 2.7.7.41), encoded by ECC34666_RS21990 or WP_000922446.1 or ECC34666_RS15420. MetaNetX MNXR82153.
- CDP-1,2-dihexadecanoylglycerol + H2O -> CMP + 2 H+ + 1,2-dihexadecanoyl-sn-glycerol 3-phosphate in the cytosol. CDP-Diacylglycerol pyrophostatase (n-C16:0) (EC 3.6.1.26), encoded by ECC34666_RS02735. MetaNetX MNXR81885.
- CDP-1,2-dihexadecanoylglycerol + Glycerol 3-phosphate -> CMP + H+ + Phosphatidylglycerophosphate (dihexadecanoyl, n-C16:0) in the cytosol. Phosphatidylglycerol synthase (n-C16:0) (EC 2.7.8.5), encoded by ECC34666_RS12745 or WP_001160187.1 or ECC34666_RS15425. MetaNetX MNXR69695.
- H2O + Phosphatidylglycerophosphate (dihexadecanoyl, n-C16:0) -> Phosphatidylglycerol (dihexadecanoyl, n-C16:0) + phosphate in the cytosol. phosphatidylglycerol phosphate phosphatase (n-C16:0) (EC 3.1.3.27), encoded by (WP_000154044.1 or ECC34666_RS21030) or (WP_001256538.1 or ECC34666_RS15910). MetaNetX MNXR69683.
- CDP-1,2-dihexadecanoylglycerol + L-serine -> CMP + H+ + phosphatidylserine (dihexadecanoyl, n-C16:0) in the cytosol. Phosphatidylserine syntase (n-C16:0) (EC 2.7.8.8), encoded by ECC34666_RS09475. MetaNetX MNXR69815.
- H+ + phosphatidylserine (dihexadecanoyl, n-C16:0) -> CO2 + phosphatidylethanolamine (dihexadecanoyl, n-C16:0) in the cytosol. Phosphatidylserine decarboxylase (n-C16:0) (EC 4.1.1.65), encoded by ECC34666_RS01475. MetaNetX MNXR69804.
- 1-hexadecanoyl-sn-glycerol 3-phosphate + Palmitoyl-ACP (n-C16:0ACP) -> acyl carrier protein + 1,2-dihexadecanoyl-sn-glycerol 3-phosphate in the cytosol. 1-hexadecanoyl-sn-glycerol 3-phosphate O-acyltransferase (n-C16:0) (EC 2.3.1.51), encoded by ECC34666_RS07315 or WP_000965712.1. MetaNetX MNXR81583.
- 1-hexadecanoyl-sn-glycerol 3-phosphate + H2O -> Glycerol 3-phosphate + H+ + Hexadecanoate (n-C16:0) in the cytosol. Lysophospholipase L1 (2-acylglycerophosphotidate, n-C16:0) (EC 3.1.1.5), encoded by WP_000487654.1 or ECC34666_RS03175. MetaNetX MNXR69334.
- Glycerol 3-phosphate + cis-hexadec-9-enoyl-[acyl-carrier protein] (n-C16:1) -> 1-hexadec-9-enoyl-sn-glycerol 3-phosphate + acyl carrier protein in the cytosol. glycerol-3-phosphate acyltransferase (C16:1) (EC 2.3.1.15), encoded by (ECC34666_RS23085 or WP_001481815.1) or (ECC34666_RS07125 and ECC34666_RS16960). MetaNetX MNXR82925.
- 1-hexadec-9-enoyl-sn-glycerol 3-phosphate + cis-hexadec-9-enoyl-[acyl-carrier protein] (n-C16:1) -> acyl carrier protein + 1,2-dihexadec-9-enoyl-sn-glycerol 3-phosphate in the cytosol. 1-hexadec-7-enoyl-sn-glycerol 3-phosphate O-acyltransferase (n-C16:1) (EC 2.3.1.51), encoded by WP_000965712.1 or ECC34666_RS07315. MetaNetX MNXR81585.
- CTP + H+ + 1,2-dihexadec-9-enoyl-sn-glycerol 3-phosphate -> CDP-1,2-dihexadec-9-enoylglycerol + Diphosphate in the cytosol. CDP-diacylglycerol synthetase (n-C16:1) (EC 2.7.7.41), encoded by WP_000922446.1 or ECC34666_RS21990 or ECC34666_RS15420. MetaNetX MNXR68652.
- CDP-1,2-dihexadec-9-enoylglycerol + H2O -> CMP + 2 H+ + 1,2-dihexadec-9-enoyl-sn-glycerol 3-phosphate in the cytosol. CDP-Diacylglycerol pyrophostatase (n-C16:1) (EC 3.6.1.26), encoded by ECC34666_RS02735. MetaNetX MNXR68493.
- CDP-1,2-dihexadec-9-enoylglycerol + Glycerol 3-phosphate -> CMP + H+ + Phosphatidylglycerophosphate (dihexadec-9-enoyl, n-C16:1) in the cytosol. Phosphatidylglycerol synthase (n-C16:1) (EC 2.7.8.5), encoded by ECC34666_RS15425 or ECC34666_RS12745 or WP_001160187.1. MetaNetX MNXR69697.
- H2O + Phosphatidylglycerophosphate (dihexadec-9-enoyl, n-C16:1) -> Phosphatidylglycerol (dihexadec-9-enoyl, n-C16:1) + phosphate in the cytosol. phosphatidylglycerol phosphate phosphatase (n-C16:1) (EC 3.1.3.27), encoded by (WP_000154044.1 or ECC34666_RS21030) or (WP_001256538.1 or ECC34666_RS15910). MetaNetX MNXR69685.
- CDP-1,2-dihexadec-9-enoylglycerol + L-serine -> CMP + H+ + phosphatidylserine (dihexadec-9-enoyl, n-C16:1) in the cytosol. Phosphatidylserine syntase (n-C16:1) (EC 2.7.8.8), encoded by ECC34666_RS09475. MetaNetX MNXR69816.
- H+ + phosphatidylserine (dihexadec-9-enoyl, n-C16:1) -> CO2 + phosphatidylethanolamine (dihexadec-9enoyl, n-C16:1) in the cytosol. Phosphatidylserine decarboxylase (n-C16:1) (EC 4.1.1.65), encoded by ECC34666_RS01475. MetaNetX MNXR84036.
- 1-hexadec-9-enoyl-sn-glycerol 3-phosphate + H2O -> Glycerol 3-phosphate + H+ + Hexadecenoate (n-C16:1) in the cytosol. Lysophospholipase L1 (2-acylglycerophosphotidate, n-C16:1) (EC 3.1.1.5), encoded by WP_000487654.1 or ECC34666_RS03175. MetaNetX MNXR80380.
- Glycerol 3-phosphate + Octadecanoyl-ACP (n-C18:0ACP) -> 1-octadecanoyl-sn-glycerol 3-phosphate + acyl carrier protein in the cytosol. glycerol-3-phosphate acyltransferase (C18:0) (EC 2.3.1.15), encoded by (WP_001481815.1 or ECC34666_RS23085) or (ECC34666_RS16960 and ECC34666_RS07125). MetaNetX MNXR82926.
- 1-octadecanoyl-sn-glycerol 3-phosphate + Stearoyl-CoA (n-C18:0CoA) -> CoA + 1,2-dioctadecanoyl-sn-glycerol 3-phosphate in the cytosol. stearoyl-1-acylglycerol-3-phosphate O-acyltransferase (EC 2.3.1.51), encoded by WP_000965712.1 or ECC34666_RS07315. MetaNetX MNXR94334.
- CTP + H+ + 1,2-dioctadecanoyl-sn-glycerol 3-phosphate -> CDP-1,2-dioctadecanoylglycerol + Diphosphate in the cytosol. CDP-diacylglycerol synthetase (n-C18:0) (EC 2.7.7.41), encoded by ECC34666_RS15420 or ECC34666_RS21990 or WP_000922446.1. MetaNetX MNXR82154.
- CDP-1,2-dioctadecanoylglycerol + H2O -> CMP + 2 H+ + 1,2-dioctadecanoyl-sn-glycerol 3-phosphate in the cytosol. CDP-Diacylglycerol pyrophostatase (n-C18:0) (EC 3.6.1.26), encoded by ECC34666_RS02735. MetaNetX MNXR81886.
- CDP-1,2-dioctadecanoylglycerol + Glycerol 3-phosphate -> CMP + H+ + Phosphatidylglycerophosphate (dioctadecanoyl, n-C18:0) in the cytosol. Phosphatidylglycerol synthase (n-C18:0) (EC 2.7.8.5), encoded by ECC34666_RS15425 or WP_001160187.1 or ECC34666_RS12745. MetaNetX MNXR69698.
- H2O + Phosphatidylglycerophosphate (dioctadecanoyl, n-C18:0) -> Phosphatidylglycerol (dioctadecanoyl, n-C18:0) + phosphate in the cytosol. phosphatidylglycerol phosphate phosphatase (n-C18:0) (EC 3.1.3.27), encoded by (ECC34666_RS21030 or WP_000154044.1) or (ECC34666_RS15910 or WP_001256538.1). MetaNetX MNXR69686.
- CDP-1,2-dioctadecanoylglycerol + L-serine -> CMP + H+ + phosphatidylserine (dioctadecanoyl, n-C18:0) in the cytosol. Phosphatidylserine syntase (n-C18:0) (EC 2.7.8.8), encoded by ECC34666_RS09475. MetaNetX MNXR69817.
- H+ + phosphatidylserine (dioctadecanoyl, n-C18:0) -> CO2 + phosphatidylethanolamine (dioctadecanoyl, n-C18:0) in the cytosol. Phosphatidylserine decarboxylase (n-C18:0) (EC 4.1.1.65), encoded by ECC34666_RS01475. MetaNetX MNXR69806.
- 1-octadecanoyl-sn-glycerol 3-phosphate + Octadecanoyl-ACP (n-C18:0ACP) -> acyl carrier protein + 1,2-dioctadecanoyl-sn-glycerol 3-phosphate in the cytosol. 1-octadecanoyl-sn-glycerol 3-phosphate O-acyltransferase (n-C18:0) (EC 2.3.1.51), encoded by ECC34666_RS07315 or WP_000965712.1. MetaNetX MNXR81586.
- 1-octadecanoyl-sn-glycerol 3-phosphate + H2O -> Glycerol 3-phosphate + H+ + octadecanoate (n-C18:0) in the cytosol. Lysophospholipase L1 (2-acylglycerophosphotidate, n-C18:0) (EC 3.1.1.5), encoded by ECC34666_RS03175 or WP_000487654.1. MetaNetX MNXR69336.
- Glycerol 3-phosphate + cis-octadec-11-enoyl-[acyl-carrier protein] (n-C18:1) -> 1-octadec-11-enoyl-sn-glycerol 3-phosphate + acyl carrier protein in the cytosol. glycerol-3-phosphate acyltransferase (C18:1) (EC 2.3.1.15), encoded by (WP_001481815.1 or ECC34666_RS23085) or (ECC34666_RS16960 and ECC34666_RS07125). MetaNetX MNXR82928.
- 1-octadec-11-enoyl-sn-glycerol 3-phosphate + cis-octadec-11-enoyl-[acyl-carrier protein] (n-C18:1) -> acyl carrier protein + 1,2-dioctadec-11-enoyl-sn-glycerol 3-phosphate in the cytosol. 1-octadec-7-enoyl-sn-glycerol 3-phosphate O-acyltransferase (n-C18:1) (EC 2.3.1.51), encoded by WP_000965712.1 or ECC34666_RS07315. MetaNetX MNXR81588.
- CTP + H+ + 1,2-dioctadec-11-enoyl-sn-glycerol 3-phosphate -> CDP-1,2-dioctadec-11-enoylglycerol + Diphosphate in the cytosol. CDP-diacylglycerol synthetase (n-C18:1) (EC 2.7.7.41), encoded by ECC34666_RS15420 or ECC34666_RS21990 or WP_000922446.1. MetaNetX MNXR68654.
- CDP-1,2-dioctadec-11-enoylglycerol + H2O -> CMP + 2 H+ + 1,2-dioctadec-11-enoyl-sn-glycerol 3-phosphate in the cytosol. CDP-Diacylglycerol pyrophostatase (n-C18:1) (EC 3.6.1.26), encoded by ECC34666_RS02735. MetaNetX MNXR68495.
- CDP-1,2-dioctadec-11-enoylglycerol + Glycerol 3-phosphate -> CMP + H+ + Phosphatidylglycerophosphate (dioctadec-11-enoyl, n-C18:1) in the cytosol. Phosphatidylglycerol synthase (n-C18:1) (EC 2.7.8.5), encoded by WP_001160187.1 or ECC34666_RS12745 or ECC34666_RS15425. MetaNetX MNXR69699.
- H2O + Phosphatidylglycerophosphate (dioctadec-11-enoyl, n-C18:1) -> Phosphatidylglycerol (dioctadec-11-enoyl, n-C18:1) + phosphate in the cytosol. phosphatidylglycerol phosphate phosphatase (n-C18:1) (EC 3.1.3.27), encoded by (WP_000154044.1 or ECC34666_RS21030) or (WP_001256538.1 or ECC34666_RS15910). MetaNetX MNXR69687.
- CDP-1,2-dioctadec-11-enoylglycerol + L-serine -> CMP + H+ + phosphatidylserine (dioctadec-11-enoyl, n-C18:1) in the cytosol. Phosphatidylserine syntase (n-C18:1) (EC 2.7.8.8), encoded by ECC34666_RS09475. MetaNetX MNXR69818.
- H+ + phosphatidylserine (dioctadec-11-enoyl, n-C18:1) -> CO2 + phosphatidylethanolamine (dioctadec-11-enoyl, n-C18:1) in the cytosol. Phosphatidylserine decarboxylase (n-C18:1) (EC 4.1.1.65), encoded by ECC34666_RS01475. MetaNetX MNXR69807.
- 1-octadec-11-enoyl-sn-glycerol 3-phosphate + H2O -> Glycerol 3-phosphate + H+ + octadecenoate (n-C18:1) in the cytosol. Lysophospholipase L1 (2-acylglycerophosphotidate, n-C18:1) (EC 3.1.1.5), encoded by WP_000487654.1 or ECC34666_RS03175. MetaNetX MNXR69337.
- fa4coa,Anteiso-C15:0 CoA Anteisopentadecanoyl-CoA + Glycerol 3-phosphate + H+ -> 1-anteisopentadecanoyl-sn-glycerol 3-phosphate (12-methyl-tetradecanoyl, anteiso-C15) + CoA in the cytosol. anteisopentadecanoyl-glycerol-3-phosphate O-acyltransferase (EC 2.3.1.15), encoded by (ECC34666_RS23085 or WP_001481815.1) or (ECC34666_RS16960 and ECC34666_RS07125). MetaNetX MNXR28666.
- 1-anteisopentadecanoyl-sn-glycerol 3-phosphate (12-methyl-tetradecanoyl, anteiso-C15) + fa4coa,Anteiso-C15:0 CoA Anteisopentadecanoyl-CoA -> CoA + H+ + 1,2-dianteisopentadecanoyl-sn-glycerol 3-phosphate (12-methyl-tetradecanoyl, anteiso-C15) in the cytosol. anteisopentadecanoyl-1-acylglycerol-3-phosphate O-acyltransferase (EC 2.3.1.51), encoded by WP_000965712.1 or ECC34666_RS07315. MetaNetX MNXR28675.
- CTP + H+ + 1,2-dianteisopentadecanoyl-sn-glycerol 3-phosphate (12-methyl-tetradecanoyl, anteiso-C15) -> CDP-1,2-dianteisopentadecanoylglycerol (12-methyl-tetradecanoyl, anteiso-C15) + Diphosphate in the cytosol. anteisopentadecanoyl-phosphatidate cytidylyltransferase (EC 2.7.7.41), encoded by WP_000922446.1 or ECC34666_RS21990 or ECC34666_RS15420. MetaNetX MNXR80505.
- CDP-1,2-dianteisopentadecanoylglycerol (12-methyl-tetradecanoyl, anteiso-C15) + Glycerol 3-phosphate -> CMP + H+ + Phosphatidylglycerophosphate (12-methyl-tetradecanoyl, anteiso-C15) in the cytosol. anteisopentadecanoyl-CDPdiacylglycerolsn-glycerol-3-phosphate 3-phosphatidyltransferase (EC 2.7.8.5), encoded by WP_001160187.1 or ECC34666_RS12745 or ECC34666_RS15425. MetaNetX MNXR28720.
- H2O + Phosphatidylglycerophosphate (12-methyl-tetradecanoyl, anteiso-C15) -> Phosphatidylglycerol (12-methyl-tetradecanoyl, anteiso-C15) + phosphate in the cytosol. anteisopentadecanoyl-Phosphatidylglycerophosphate phosphohydrolase (EC 3.1.3.27), encoded by (ECC34666_RS21030 or WP_000154044.1) or (ECC34666_RS15910 or WP_001256538.1). MetaNetX MNXR28726.
- CDP-1,2-dianteisopentadecanoylglycerol (12-methyl-tetradecanoyl, anteiso-C15) + L-serine -> CMP + H+ + Phosphatidylserine (12-methyl-tetradecanoyl, anteiso-C15) in the cytosol. anteisopentadecanoyl-CDPdiacylglycerol-serine O-phosphatidyltransferase (EC 2.7.8.8), encoded by ECC34666_RS09475. MetaNetX MNXR28687.
- H+ + Phosphatidylserine (12-methyl-tetradecanoyl, anteiso-C15) -> CO2 + Phosphatidylethanolamine (12-methyl-tetradecanoyl, anteiso-C15) in the cytosol. anteisopentadecanoyl-phosphatidylserine decarboxylase (EC 4.1.1.65), encoded by ECC34666_RS01475. MetaNetX MNXR28693.
- fa12coa,Anteiso-C17:0 CoA Anteisoheptadecanoyl-CoA + Glycerol 3-phosphate -> 1-anteisoheptadecanoyl-sn-glycerol 3-phosphate (14-methyl-hexadecanoyl, anteiso-C17) + CoA in the cytosol. anteisoheptadecanoyl-glycerol-3-phosphate O-acyltransferase (EC 2.3.1.15), encoded by (ECC34666_RS23085 or WP_001481815.1) or (ECC34666_RS07125 and ECC34666_RS16960). MetaNetX MNXR28663.
- 1-anteisoheptadecanoyl-sn-glycerol 3-phosphate (14-methyl-hexadecanoyl, anteiso-C17) + fa12coa,Anteiso-C17:0 CoA Anteisoheptadecanoyl-CoA -> CoA + 1,2-dianteisoheptadecanoyl-sn-glycerol 3-phosphate (14-methyl-hexadecanoyl, anteiso-C17) in the cytosol. anteisoheptadecanoyl-1-acylglycerol-3-phosphate O-acyltransferase (EC 2.3.1.51), encoded by ECC34666_RS07315 or WP_000965712.1. MetaNetX MNXR28671.
- CTP + H+ + 1,2-dianteisoheptadecanoyl-sn-glycerol 3-phosphate (14-methyl-hexadecanoyl, anteiso-C17) -> CDP-1,2-dianteisoheptadecanoylglycerol (14-methyl-hexadecanoyl, anteiso-C17) + Diphosphate in the cytosol. anteisoheptadecanoyl-phosphatidate cytidylyltransferase (EC 2.7.7.41), encoded by ECC34666_RS21990 or WP_000922446.1 or ECC34666_RS15420. MetaNetX MNXR80502.
- CDP-1,2-dianteisoheptadecanoylglycerol (14-methyl-hexadecanoyl, anteiso-C17) + Glycerol 3-phosphate -> CMP + H+ + Phosphatidylglycerophosphate (14-methyl-hexadecanoyl, anteiso-C17) in the cytosol. anteisoheptadecanoyl-CDPdiacylglycerolsn-glycerol-3-phosphate 3-phosphatidyltransferase (EC 2.7.8.5), encoded by ECC34666_RS15425 or ECC34666_RS12745 or WP_001160187.1. MetaNetX MNXR28717.
- H2O + Phosphatidylglycerophosphate (14-methyl-hexadecanoyl, anteiso-C17) -> Phosphatidylglycerol (14-methyl-hexadecanoyl, anteiso-C17) + phosphate in the cytosol. anteisoheptadecanoyl-Phosphatidylglycerophosphate phosphohydrolase (EC 3.1.3.27), encoded by (ECC34666_RS21030 or WP_000154044.1) or (ECC34666_RS15910 or WP_001256538.1). MetaNetX MNXR28723.
- CDP-1,2-dianteisoheptadecanoylglycerol (14-methyl-hexadecanoyl, anteiso-C17) + L-serine -> CMP + H+ + Phosphatidylserine (14-methyl-hexadecanoyl, anteiso-C17) in the cytosol. anteisoheptadecanoyl-CDPdiacylglycerol-serine O-phosphatidyltransferase (EC 2.7.8.8), encoded by ECC34666_RS09475. MetaNetX MNXR28684.
- H+ + Phosphatidylserine (14-methyl-hexadecanoyl, anteiso-C17) -> CO2 + Phosphatidylethanolamine (14-methyl-hexadecanoyl, anteiso-C17) in the cytosol. anteisoheptadecanoyl-phosphatidylserine decarboxylase (EC 4.1.1.65), encoded by ECC34666_RS01475. MetaNetX MNXR28690.